AGORA 1.03 Bacillus thuringiensis serovar thuringiensis str. T01001: Galactose metabolism
Organism: Bacillus thuringiensis serovar thuringiensis str. T01001
5 reactions and 15 genes.

reaction | equation | compartment | EC | gene rule | PMID
DDPGALA: 2-dehydro-3-deoxy-6-phosphogalactonate aldolase | 2-Dehydro-3-deoxy-D-galactonate 6-phosphate ⇌ Glyceraldehyde 3-phosphate + pyruvate | cytosol | 4.1.2.21, 4.1.2.55 | g.2101.peg.444 | -
GALT: Galactose-1-Phosphate Uridylyltransferase | (2R,3R,4S,5R,6R)-3,4,5-trihydroxy-6-(hydroxymethyl)oxan-2-yl phosphate + H+ + UTP ⇌ Diphosphate + UDP-D-galactose(2-) | cytosol | 2.7.7.10, 2.7.7.64 | g.2101.peg.3722 | -
UDPG4E: UDPglucose 4-Epimerase | UDPglucose ⇌ UDP-D-galactose(2-) | cytosol | 5.1.3.2 | g.2101.peg.433 or g.2101.peg.5019 or g.2101.peg.4881 or g.2101.peg.1921 or g.2101.peg.6156 | -
GALU: UTP-Glucose-1-Phosphate Uridylyltransferase | D-Glucose 1-phosphate + H+ + UTP ⇌ Diphosphate + UDPglucose | cytosol | - | g.2101.peg.5213 or g.2101.peg.1602 or g.2101.peg.1050 | -
LACZ: b-galactosidase | H2O + Lactose → D-Galactose + D-glucose | cytosol | 3.2.1.108, 3.2.1.23 | (g.2101.peg.800 or g.2101.peg.1600 or g.2101.peg.1798 or g.2101.peg.327 or g.2101.peg.1657) or (g.2101.peg.800 or g.2101.peg.1600 or g.2101.peg.1657 or g.2101.peg.1798 or g.2101.peg.327) | -

Genes: g.2101.peg.444, g.2101.peg.3722, g.2101.peg.5213, g.2101.peg.1602, g.2101.peg.1050, g.2101.peg.800, g.2101.peg.1600, g.2101.peg.1798, g.2101.peg.327, g.2101.peg.1657, g.2101.peg.433, g.2101.peg.5019, g.2101.peg.4881, g.2101.peg.1921, g.2101.peg.6156